Oxidative Phosphorylation in an organism or community that the file does not name
Subsystem of W293_S158.asm1 (Gibbons-Lab/2023_cdiff_venturelli), a genome-scale metabolic model of an organism or community that the file does not name. It holds 8 reactions and 10 genes.
The model file names no subsystems; reactions are grouped by the subsystem or pathway that their identifiers have in BiGG, VMH, KEGG or MetaCyc, so a group may be only a fragment of its pathway.

reaction | equation | compartment | EC | gene rule | PMID
CA2abc: Calcium transport via ABC system | ATP [cytosol] + Calcium [extracellular space] + H2O [cytosol] → ADP [cytosol] + Calcium [cytosol] + H+ [cytosol] + Phosphate [cytosol] | several | 3.6.3.8 | W293_S158_k141_18_7 or W293_S158_k141_55_204 or W293_S158_k141_80_226 or W293_S158_k141_80_419 | -
CYTBO3_4pp: Cytochrome oxidase bo3 (ubiquinol-8: 4 protons) (periplasm) | 4 H+ [cytosol] + 0.5 O2 [cytosol] + Ubiquinol-8 [cytosol] → H2O [cytosol] + 4 H+ [periplasm] + Ubiquinone-8 [cytosol] | several | - | - | -
L_LACD2: L-Lactate dehydrogenase (ubiquinone) | L-Lactate + Ubiquinone-8 → Pyruvate + Ubiquinol-8 | cytosol | 1.1.2.3 | W293_S158_k141_81_217 | -
NTRIR2x: Nitrite Reductase (NADH) | 5 H+ + 3 NADH + Nitrite → 2 H2O + 3 NAD+ + Ammonium | cytosol | 1.7.1.15, 1.7.1.4 | W293_S158_k141_14_12 or W293_S158_k141_55_131 | -
TRDR: Thioredoxin reductase (NADPH) | H+ + NADPH + Oxidized thioredoxin → NADP+ + Reduced thioredoxin | cytosol | 1.6.4.5, 1.8.1.9 | W293_S158_k141_55_54 or W293_S158_k141_74_37 or W293_S158_k141_80_364 | -
L_LACD3: L-Lactate dehydrogenase (menaquinone) | L-Lactate + Menaquinone 8 → Menaquinol 8 + Pyruvate | cytosol | 1.1.2.3 | W293_S158_k141_81_217 | -
QMO3: Quinol monooxygenase (menaquinol 8) | Menaquinol 8 + 2 O2 → 2 H+ + Menaquinone 8 + 2 Superoxide anion | cytosol | - | - | -
TTONR1pp: Trithionate Reductase | Menaquinol 8 [cytosol] + Trithionate [periplasm] → 4 H+ [cytosol] + Menaquinone 8 [cytosol] + Sulfite [periplasm] + Thiosulfate [periplasm] | several | - | - | -